Ubiquinone and other pterpenoids biosynthesis in an organism or community that the file does not name
Subsystem of ModelinRefCondition_f6p_c (bgoli/cbmpy-dev), a genome-scale metabolic model of an organism or community that the file does not name. It holds 7 reactions.
The model file names no subsystems; reactions are grouped by the subsystem or pathway that their identifiers have in BiGG, VMH, KEGG or MetaCyc, so a group may be only a fragment of its pathway.

1. 1,4-dihydroxy-2-naphthoate phytyltransferase (DHNAPHT)
   2 Oxidized ferredoxin + Phytyl diphosphate + 1,4-Dihydroxy-2-naphthoate -> H+ + CO2 + Diphosphate + 2 Reduced ferredoxin + Demethylphylloquinone  (cytosol)

2. homogenitisate phytyltransferase (HGPHT), EC 2.5.1.115
   H+ + Homogentisate + Phytyl diphosphate -> CO2 + Diphosphate + 2-Methyl-6-phytylquinol  (cytosol)

3. tocopherol cyclase (d) (TOCOPHS2), EC 5.5.1.24
   2-Methyl-6-phytylquinol -> delta-Tocopherol  (cytosol)

4. tocopherol O-methyltransferase(2) (TOCOPHOM2), EC 2.1.1.95
   S-Adenosyl-L-methionine + delta-Tocopherol <-> H+ + S-Adenosyl-L-homocysteine + beta-Tocopherol  (cytosol)

5. 2-methyl-6-phytylbenzoquinone methyltransferase (MPBQ), EC 2.1.1.295
   S-Adenosyl-L-methionine + 2-Methyl-6-phytylquinol <-> H+ + S-Adenosyl-L-homocysteine + 2,3-Dimethyl-5-phytylquinol  (cytosol)

6. tocopherol cyclase (g) (TOCOPHS1), EC 5.5.1.24
   2,3-Dimethyl-5-phytylquinol <-> gamma-Tocopherol  (cytosol)

7. tocopherol O-methyltransferase (TOCOPHOM1), EC 2.1.1.95
   S-Adenosyl-L-methionine + gamma-Tocopherol <-> H+ + S-Adenosyl-L-homocysteine + alpha-Tocopherol  (cytosol)